Cardiolipin Biosynthesis CL(a-15:0/a-15:0/16:0/23:0) (SMP0413334)

Organism: Mus musculus
Category: Metabolite Pathway / Metabolic

Summary:
Cardiolipin (CL) is an important component of the inner mitochondrial membrane where it constitutes about 20% of the total lipid composition. It is essential for the optimal function of numerous enzymes that are involved in mitochondrial energy metabolism (Wikipedia). Cardiolipin biosynthesis occurs mainly in the mitochondria, but there also exists an alternative synthesis route for CDP-diacylglycerol that takes place in the endoplasmic reticulum. This second route may supplement this pathway. All membrane-localized enzymes are coloured dark green in the image. First, dihydroxyacetone phosphate (or glycerone phosphate) from glycolysis is used by the cytosolic enzyme glycerol-3-phosphate dehydrogenase [NAD(+)] to synthesize sn-glycerol 3-phosphate. Second, the mitochondrial outer membrane enzyme glycerol-3-phosphate acyltransferase esterifies an acyl-group to the sn-1 position of sn-glycerol 3-phosphate to form 1-acyl-sn-glycerol 3-phosphate (lysophosphatidic acid or LPA). Third, the enzyme 1-acyl-sn-glycerol-3-phosphate acyltransferase converts LPA into phosphatidic acid (PA or 1,2-diacyl-sn-glycerol 3-phosphate) by esterifying an acyl-group to the sn-2 position of the glycerol backbone. PA is then transferred to the inner mitochondrial membrane to continue cardiolipin synthesis. Fourth, magnesium-dependent phosphatidate cytidylyltransferase catalyzes the conversion of PA into CDP-diacylglycerol. Fifth, CDP-diacylglycerol--glycerol-3-phosphate 3-phosphatidyltransferase synthesizes phosphatidylglycerophosphate (PGP). Sixth, phosphatidylglycerophosphatase and protein-tyrosine phosphatase dephosphorylates PGP to form phosphatidylglycerol (PG). Last, cardiolipin synthase catalyzes the synthesis of cardiolipin by transferring a phosphatidyl group from a second CDP-diacylglycerol to PG. It requires a divalent metal cation cofactor.

References:
PMID 3027100, PMID 3755721, PMID 3015943, PMID 1721057, PMID 16682971, PMID 16141072